Streptomycin biosynthesis in Ligilactobacillus ruminis ATCC 25644
Subsystem of Lactobacillus ruminis ATCC 25644 (Tjmoutinho/Lactobacillus), a genome-scale metabolic model of Ligilactobacillus ruminis ATCC 25644. It holds 7 reactions and 10 genes.
The model file names no subsystems; reactions are grouped by the subsystem or pathway that their identifiers have in BiGG, VMH, KEGG or MetaCyc, so a group may be only a fragment of its pathway.

reaction | equation | compartment | EC | gene rule | PMID
dTTP:alpha-D-glucose-1-phosphate thymidylyltransferase | Glucose-1-phosphate + TTP <=> PPi + dTDPglucose | cytosol | 2.7.7.24 | 525362_._12_._peg_._1174 | -
dTDPglucose 4,6-hydro-lyase | dTDPglucose => H2O + dTDP-4-oxo-6-deoxy-D-glucose | cytosol | 4.2.1.46 | 525362_._12_._peg_._1058 or 525362_._12_._peg_._1164 or 525362_._12_._peg_._1175 | -
dTDP-4-dehydro-6-deoxy-D-glucose 3,5-epimerase | dTDP-4-oxo-6-deoxy-D-glucose <=> dTDP-4-oxo-L-rhamnose | cytosol | 5.1.3.13 | 525362_._12_._peg_._1177 | -
dTDP-6-deoxy-L-mannose:NADP+ 4-oxidoreductase | NADP + dTDP-rhamnose <=> NADPH + H+ + dTDP-4-oxo-L-rhamnose | cytosol | 1.1.1.133 | 525362_._12_._peg_._1176 or 525362_._12_._peg_._1176 | -
1D-myo-Inositol 3-phosphate phosphohydrolase | H2O + Inositol 3-phosphate => Phosphate + L-Inositol | cytosol | 3.1.3.25 | 525362_._12_._peg_._398 | -
ATP:streptomycin 6-phosphotransferase | ATP + Streptomycin <=> ADP + Streptomycin 6-phosphate | cytosol | 2.7.1.72 | 525362_._12_._peg_._1108 or 525362_._12_._peg_._892 | -
ATP:D-glucose 6-phosphotransferase | ATP + D-Glucose <=> ADP + H+ + D-glucose-6-phosphate | cytosol | 2.7.1.1, 2.7.1.2 | 525362_._12_._peg_._362 | -

Genes: 525362_._12_._peg_._1177, 525362_._12_._peg_._1058, 525362_._12_._peg_._1164, 525362_._12_._peg_._1175, 525362_._12_._peg_._1174, 525362_._12_._peg_._398, 525362_._12_._peg_._1108, 525362_._12_._peg_._892, 525362_._12_._peg_._362, 525362_._12_._peg_._1176